One subsystem of Path2Models BMID000000140377, a genome-scale metabolic model of Sulfurospirillum deleyianum (strain ATCC 51133 / DSM 6946 / 5175): 2 reactions and 2 genes.
The model assigns no subsystems; reactions are grouped by the KEGG pathway of their KEGG reaction, so a group may be only a fragment of its pathway. Arrows are two-way because the pipeline did not curate directions.

- H(+) + NADH(2-) + 13-KODE <-> NAD(+) + 13(S)-HODE in the intracellular. 13-HODE:NAD+ oxidoreductase, encoded by Sdel_1157.
- linoleate + 1-acylglycerophosphocholine <-> a 1,2-diacyl-sn-glycero-3-phosphocholine + H2O in the intracellular. Phosphatidylcholine 2-acylhydrolase (EC 3.1.1.4), encoded by Sdel_2263.

Genes: Sdel_1157, Sdel_2263

Subsystem: Linoleic acid metabolism